One subsystem of Path2Models BMID000000142127, a genome-scale metabolic model of Tetrapisispora blattae (strain ATCC 34711 / CBS 6284 / DSM 70876 / NBRC 10599 / NRRL Y-10934 / UCD 77-7): 2 reactions and 3 genes.
The model assigns no subsystems; reactions are grouped by the KEGG pathway of their KEGG reaction, so a group may be only a fragment of its pathway. Arrows are two-way because the pipeline did not curate directions.

1. pyruvate:pyruvate acetaldehydetransferase (decarboxylating), EC 2.2.1.6, 4.1.3.18
   H(+) + 2 pyruvate <=> CO(2) + 2-acetyllactate  (intracellular)
   Genes: ILV6 [TBLA_0D04820] or ILV2 [TBLA_0I01400]

2. (2R,3S)-3-methylmalate:NAD+ oxidoreductase, EC 1.1.1.85, 1.1.1.n5
   NADH(2-) + CO(2) + 2-oxobutanoate <=> D-erythro-3-methylmalate(2-) + NAD(+)  (intracellular)
   Genes: LEU2 [TBLA_0C01500]

Subsystem: C5-Branched dibasic acid metabolism